P_capillosus (behzadk/ParaGEM), a genome-scale metabolic model of an organism or community that the file does not name: subsystems with one or two reactions
The model file names no subsystems; reactions are grouped by the subsystem or pathway that their identifiers have in BiGG, VMH, KEGG or MetaCyc, so a group may be only a fragment of its pathway.

Pyruvate Met
- Acetyl phosphate + H2O -> Acetate + H+ + Phosphate in the cytosol. Acylphosphatase (2) (EC 3.6.1.7), encoded by EDN00969_1.

IMP Biosynthesis
- 5-amino-1-(5-phospho-D-ribosyl)imidazole + CO2 <-> 5-amino-1-(5-phospho-D-ribosyl)imidazole-4-carboxylate + H+ in the cytosol. Phosphoribosylaminoimidazole carboxylase (EC 4.1.1.21), encoded by EDM97996_1.

Glycerolipid metabolism
- D-Glyceraldehyde + H+ + NADPH -> Glycerol + NADP+ in the cytosol. Alcohol dehydrogenase  glycerol  NADP (EC 1.1.1.72), encoded by EDN00412_1 or EDN01099_1.
- D-Glyceraldehyde + H2O + NAD+ -> (R)-Glycerate + 2 H+ + NADH in the cytosol. D-Glyceraldehyde dehydrogenase (EC 1.2.1.3), encoded by EDN01409_1.

1 2 Propanediol Catabolism
- H+ + NADH + Propanal <-> NAD+ + 1-Propanol in the cytosol. Alcohol dehydrogenase Propanal (EC 1.1.1.202), encoded by EDN02060_1.

Tryptophan metabolism
- H2O + NAD+ + Indole 3 acetaldehyde -> 2 H+ + NADH + Indole 3 acetate in the cytosol. Aldehyde dehydrogenase (indole-3-acetaldehyde, NAD) (EC 1.2.1.3), encoded by EDN01409_1.
- 2-Oxoglutarate + L-Tryptophan <-> L-Glutamate + Indolepyruvate in the cytosol. Tryptophan transaminase (EC 2.6.1.27), encoded by EDM98608_1 or EDM98806_1 or EDN01478_1.

Glycine, serine and threonine metabolism
- Betaine aldehyde + H2O + NAD+ -> Glycine betaine + 2 H+ + NADH in the cytosol. Betaine-aldehyde dehydrogenase (EC 1.2.1.8), no gene assigned.

Alternate Carbon and Nitrogen source, Amines and Polyamines Metabolism
- Betaine aldehyde + H2O + NADP+ -> Glycine betaine + 2 H+ + NADPH in the cytosol. Betaine-aldehyde dehydrogenase (EC 1.2.1.8), no gene assigned.
- H2O + Choline sulfate -> Choline + H+ + Sulfate in the cytosol. CHOLINE-SULFATASE-RXN (EC 3.1.6.6), encoded by EDM97356_1.

Starch and sucrose metabolism
- H2O + Cellobiose -> 2 D-Glucose in the cytosol. Beta-glucosidase (EC 3.2.1.74), encoded by EDN01291_1.
- H2O + Maltose -> 2 D-Glucose in the cytosol. Alpha glucosidase (EC 3.2.1.20), encoded by EDM99619_1.

Oxidative Phosphorylation
- ATP [cytosol] + H2O [cytosol] + Calcium [extracellular space] -> ADP [cytosol] + Calcium [cytosol] + H+ [cytosol] + Phosphate [cytosol]. Calcium transport via ABC system (EC 3.6.3.8), encoded by EDN01659_1.
- H+ + NADPH + Oxidized thioredoxin -> NADP+ + Reduced thioredoxin in the cytosol. Thioredoxin reductase (NADPH) (EC 1.8.1.9), encoded by EDM97458_1 or EDN00876_1 or EDN01377_1.

Cellulose Metabolism
- 2 H2O + Cellulose (n=6 repeating units) -> 3 Cellobiose in the cytosol. Celluase, no gene assigned.

Other Amino Acid Metabolism
- Choline + NAD+ -> Betaine aldehyde + H+ + NADH in the cytosol. Choline dehydrogenase (EC 1.1.1.1), encoded by EDM99165_1.

Polyprenyl Metabolism
- Farnesyl diphosphate + 7 Isopentenyl diphosphate -> 7 Diphosphate + All trans Decaprenyl diphosphate in the cytosol. Decaprenyl synthase (EC 2.5.1.91), encoded by EDM98169_1.
- Isopentenyl diphosphate + All trans Decaprenyl diphosphate -> Diphosphate + Undecaprenyl diphosphate in the cytosol. Undecaprenyl-diphosphate synthase, encoded by EDM98169_1.

Fatty Acid Degradation
- ATP + CoA + Tetradecanoate (n-C14:0) -> AMP + Diphosphate + Tetradecanoyl-CoA (n-C14:0CoA) in the cytosol. Fatty acid  CoA ligase  tetradecanoate, encoded by EDM97448_1.

Glucan Metabolism
- 3 H2O + Beta-1,3/1,4-glucan (Barley, n=4, Glc beta1->3,4 Glc) -> 4 D-Glucose in the cytosol. Glucan hydrolysis by beta-1,4- and beta-1,3 glucosidase, encoded by EDN01291_1.
- 5 H2O + Beta-1,3/1,4-glucan (Barley, n=6, Glc beta1->3,4 Glc) -> 6 D-Glucose in the cytosol. Glucan hydrolysis by beta-1,4- and beta-1,3 glucosidase, encoded by EDN01291_1.

DGLU transport
- H+ [extracellular space] + D-Glutamate [extracellular space] -> D-Glutamate [cytosol] + H+ [cytosol]. D glutamate transport in via proton symport, no gene assigned.

Glyoxylate Metabolism
- ATP + (R)-Glycerate -> 3-Phospho-D-glycerate + ADP + H+ in the cytosol. Glycerate kinase (EC 2.7.1.31), encoded by EDM97819_1.

Nitrite metabolism
- 2 H+ + NADH + Hydroxylamine -> H2O + NAD+ + Ammonium in the cytosol. Hydroxylamine reductase (EC 1.7.99.1), encoded by EDM97837_1.

Tyrosine metabolism
- 2-Hydroxyhepta-2-4-dienedioate <-> 2-Oxohept-3-ene-1,7-dioate in the cytosol. 2-hydroxyhepta-2,4-diene-1,7-dioate isomerase, encoded by EDN00096_1.

Terpenoid backbone biosynthesis
- Hydroxymethylglutaryl CoA C27H39N7O20P3S -> Acetoacetate + Acetyl-CoA in the cytosol. Hydroxymethylglutaryl-CoA lyase (EC 4.1.3.4), no gene assigned.

Murein Recycling
- L-alanine-L-glutamate + H2O -> L-Alanine + L-Glutamate in the cytosol. L-alanyl-gamma-L-glutamate peptidase (EC 3.4.13.18), encoded by EDN01804_1.

Laminarine Metabolism
- H2O + Laminaribiose -> 2 D-Glucose in the cytosol. Laminaribiase, encoded by EDN01291_1.

Murein Biosynthesis
- 2 Undecaprenyl-diphospho-N-acetylmuramoyl-(N-acetylglucosamine)-L-ala-D-glu-meso-2,6-diaminopimeloyl-D-ala-D-ala [cytosol] -> 2 H+ [cytosol] + 2 Undecaprenyl diphosphate [cytosol] + Two linked disacharide pentapeptide murein units (uncrosslinked, middle of chain) [periplasm]. Murein polymerizing transglycosylase, encoded by EDM97942_1.
- Two linked disacharide pentapeptide murein units (uncrosslinked, middle of chain) -> D-Alanine + Two disacharide linked murein units, pentapeptide crosslinked tetrapeptide (A2pm->D-ala) (middle of chain) in the periplasm. Murein crosslinking transpeptidase 1A:(A2pm->D-ala) (periplasm), encoded by EDM98400_1 or EDN01545_1.

Vitamins and Cofactor Biosynthesis
- 2-C-methyl-D-erythritol 2,4-cyclodiphosphate + H+ + Ferredoxin (reduced form 4:2) -> 1-hydroxy-2-methyl-2-(E)-butenyl 4-diphosphate + H2O + Ferredoxin (oxidized form 4:2) in the cytosol. 2C-methyl-D-erythritol 2,4 cyclodiphosphate dehydratase, encoded by EDM98165_1.
- D-4'-Phosphopantothenate + CTP + L-Cysteine -> N-((R)-4-Phosphopantothenoyl)-L-cysteine + CDP + H+ + Phosphate in the cytosol. Phosphopantothenate-cysteine ligase (EC 6.3.2.5), encoded by EDM98220_1.

Inositol phosphate metabolism
- D-Glucose 6-phosphate -> 1D-myo-Inositol 1-phosphate in the cytosol. Myo Inositol 1 phosphate synthase (EC 5.5.1.4), no gene assigned.

Nicotinate and nicotinamide metabolism
- H+ + Nicotinate + 5-Phospho-alpha-D-ribose 1-diphosphate -> Nicotinate D-ribonucleotide + Diphosphate in the cytosol. NAPRTase (EC 2.4.2.11), encoded by EDM99639_1.

Biomass and maintenance functions
- ATP + H2O -> ADP + H+ + Phosphate in the cytosol. Nucleoside-triphosphatase (ATP) (EC 3.6.4.9), encoded by EDN00134_1 or EDN00654_1 or EDN00755_1.
- ATP + H2O -> ADP + H+ + Phosphate in the cytosol. ATP maintenance requirement (EC 3.6.1.15, 3.6.1.3, 3.6.1.5), spontaneous (no gene).

Nitrate Reduction Pathway
- 5 H+ + Nitrite + 2 Ferredoxin (reduced form 4:2) -> H2O + 2 Ferredoxin (oxidized form 4:2) + Hydroxylamine in the cytosol. Nitrite Reductase (hydroxylamine forming), no gene assigned.

Sulfur metabolism
- H2O + 3'-Phosphoadenylyl sulfate -> 2 H+ + Adenosine 3',5'-bisphosphate + Sulfate in the cytosol. PAPSSH (EC 3.6.2.2), no gene assigned.

TCA cycle
- ATP + Bicarbonate + Pyruvate -> ADP + H+ + Oxaloacetate + Phosphate in the cytosol. Pyruvate carboxylase (EC 6.4.1.1), encoded by EDN01418_1.
- NAD+ + Dihydrolipoamide -> H+ + NADH + Lipoamide in the cytosol. Pyruvate dehydrogenase (dihydrolipoamide dehydrogenase) reversible (EC 1.8.1.4), encoded by EDN00712_1.

Gluconeogenesis
- H+ + Pyruvate + Lipoamide -> CO2 + S-Acetyldihydrolipoamide in the cytosol. Pyruvate dehydrogenase (lipoamide) (EC 1.2.4.1), no gene assigned.
- CoA + S-Acetyldihydrolipoamide <-> Acetyl-CoA + Dihydrolipoamide in the cytosol. Pyruvate dehydrogenase (dihydrolipoamide) reversible (EC 2.3.1.12), no gene assigned.

Respiration
- ATP + Diphosphate -> ADP + Inorganic triphosphate in the cytosol. Polyphosphate kinase, encoded by EDM99028_1.

Nucleotides and nucleic acids
- ATP + 2-(Formamido)-N1-(5-phospho-D-ribosyl)acetamidine -> ADP + 5-amino-1-(5-phospho-D-ribosyl)imidazole + H+ + Phosphate in the cytosol. Phosphoribosylaminoimidazole synthetase (EC 6.3.3.1), encoded by EDM97999_1.

Raffinose Metabolism
- H2O + Raffinose -> D-Fructose + Melibiose in the cytosol. Raffinose hydrolyzing enzyme (EC 3.2.1.26), encoded by EDN01185_1.

Fructose and mannose metabolism
- H+ [extracellular space] + L-Rhamnose [extracellular space] -> H+ [cytosol] + L-Rhamnose [cytosol]. L-rhamnose transport via proton symport, no gene assigned.
- NAD+ + D-Sorbitol -> D-Fructose + H+ + NADH in the cytosol. D sorbitol dehydrogenase  D fructose producing (EC 1.1.1.15), no gene assigned.

Secondary transporters
- H+ [extracellular space] + D-Sorbitol [extracellular space] -> H+ [cytosol] + D-Sorbitol [cytosol]. D sorbitol transport in via proton symport, encoded by EDM97576_1.

SUCC transport
- ATP [cytosol] + H2O [cytosol] + Succinate [extracellular space] -> ADP [cytosol] + H+ [cytosol] + Phosphate [cytosol] + Succinate [cytosol]. Succinate transport via ABC system, encoded by EDM98465_1.

ATP-driven transport
- ATP [cytosol] + H2O [cytosol] + L-Threonine [extracellular space] -> ADP [cytosol] + H+ [cytosol] + Phosphate [cytosol] + L-Threonine [cytosol]. L-threonine transport via ABC system, encoded by EDN01449_1 and EDN01450_1 and EDN01451_1 and EDN01452_1 and EDN01454_1.

Nucleotide interconversion
- DUMP + Reduced FMN + 5,10-Methylenetetrahydrofolate -> DTMP + FMN + 5,6,7,8-Tetrahydrofolate in the cytosol. TMDSf (EC 2.1.1.45), no gene assigned.

Aminosugar metabolism
- H2O + UDP-N-acetyl-D-glucosamine -> N-Acetyl-D-mannosamine + H+ + UDP in the cytosol. UDP-N-acetyl-D-glucosamine 2-epimerase (Hydrolysis) (EC 5.1.3.7), encoded by EDM98143_1.

Xylan Metabolism
- 2 H2O + Xylotriose <-> 3 D-Xylose in the cytosol. Exo-xylosidase, encoded by EDN01291_1.
- H2O + Xylobiose <-> 2 D-Xylose in the cytosol. Exo-xylosidase, encoded by EDN01291_1.